# RNA polymerase - Enterobacteriaceae bacterium FGI 57
KEGG pathway ebf03020
Organism: Enterobacteriaceae bacterium FGI 57 (Prokaryotes > Bacteria > Enterobacteria > unclassified Enterobacteriaceae)
Derived from the reference map by orthology, which does not show that the pathway is active here.
Class: Genetic Information Processing > Transcription

Genes
* D782_4286: DNA-directed RNA polymerase, beta subunit [K03043; EC 2.7.7.6]
* D782_4285: DNA-directed RNA polymerase subunit beta' [K03046; EC 2.7.7.6]
* D782_0405: DNA-directed RNA polymerase, alpha subunit [K03040; EC 2.7.7.6]
* D782_0076: DNA-directed RNA polymerase subunit omega [K03060; EC 2.7.7.6]
